One subsystem of Path2Models BMID000000140531, a genome-scale metabolic model of Escherichia coli O127:H6 (strain E2348/69 / EPEC): 6 reactions and 9 genes.
The model assigns no subsystems; reactions are grouped by the KEGG pathway of their KEGG reaction, so a group may be only a fragment of its pathway. Arrows are two-way because the pipeline did not curate directions.

- H2O + hydrogen phosphonatoacetate(2-) <=> H(+) + acetate + phosphate in the intracellular. Phosphonoacetate phosphonohydrolase (EC 3.11.1.2), encoded by E2348C_4436.
- H(+) + CoA + N-acetyl demethylphosphinothricin <=> acetyl-CoA(4-) + demethyl-phosphinothricin in the intracellular. acetyl-CoA:demethylphosphinothricin N-acetyltransferase (EC 2.3.1.-), encoded by E2348C_1589.
- H(+) + methylphosphonate + ATP <=> alpha-D-ribose 1-methylphosphonate 5-triphosphate + adenine in the intracellular. RXN0-6732.c (EC 2.7.8.37), encoded by E2348C_4425 or E2348C_4428 or E2348C_4429 or E2348C_4430.
- 2 H(+) + diphosphate(3-) + alpha-D-ribose 1-methylphosphonate 5-phosphate <=> alpha-D-ribose 1-methylphosphonate 5-triphosphate + H2O in the intracellular. RXN0-6733.c (EC 3.6.1.63), encoded by E2348C_4424.
- alpha-D-ribose 1-methylphosphonate 5-phosphate <=> kegg_C20440 + methane in the intracellular. alpha-D-Ribose 1-methylphosphonate 5-phosphate <=> alpha-D-Ribose-1,2-cyclic-phosphate-5-phosphate + Methane (EC 4.7.1.1), encoded by E2348C_4427.
- kegg_C20440 + H2O <=> alpha-D-ribose 1,5-bisphosphate in the intracellular. alpha-D-Ribose-1,2-cyclic-phosphate-5-phosphate + H2O <=> D-Ribose 1,5-bisphosphate (EC 3.1.4.55), encoded by E2348C_4421.

Genes: E2348C_4436, E2348C_1589, E2348C_4425, E2348C_4428, E2348C_4429, E2348C_4430, E2348C_4424, E2348C_4427, E2348C_4421

Subsystem: Phosphonate and phosphinate metabolism